Lysine biosynthesis in Limosilactobacillus fermentum
Subsystem of Lactobacillus fermentum 28-3-CHN (Tjmoutinho/Lactobacillus), a genome-scale metabolic model of Limosilactobacillus fermentum. It holds 7 reactions and 4 genes.
The model file names no subsystems; reactions are grouped by the subsystem or pathway that their identifiers have in BiGG, VMH, KEGG or MetaCyc, so a group may be only a fragment of its pathway.

1. N6-Acetyl-LL-2,6-diaminoheptanedioate amidohydrolase (rxn01972_c), EC 3.5.1.47
   H2O + N-acetyl-LL-2,6-diaminopimelate <=> Acetate + LL-2,6-Diaminopimelate  (cytosol)
   Genes: 575599_._3_._peg_._268

2. LL-2,6-Diaminoheptanedioate 2-epimerase (rxn01974_c), EC 5.1.1.7
   LL-2,6-Diaminopimelate <=> meso-2,6-Diaminopimelate  (cytosol)
   Genes: 575599_._3_._peg_._272

3. meso-2,6-diaminoheptanedioate carboxy-lyase (L-lysine-forming) (rxn00313_c), EC 4.1.1.20
   H+ + meso-2,6-Diaminopimelate <=> CO2 + L-Lysine  (cytosol)
   Genes: 575599_._3_._peg_._270

4. UDP-N-acetylmuramoyl-L-alanyl-D-glutamate:(L)-meso-2,6-diaminoheptanedioate gamma-ligase (ADP-forming) (rxn02011_c), EC 6.3.2.13
   ATP + meso-2,6-Diaminopimelate + UDP-N-acetylmuramoyl-L-alanyl-D-glutamate => ADP + Phosphate + H+ + UDP-N-acetylmuramoyl-L-alanyl-D-gamma-glutamyl-meso-2-6-diaminopimelate  (cytosol)

5. UDP-N-acetylmuramoyl-L-alanyl-D-glutamyl-meso-2,6-diaminoheptanedioate:D-alanyl-D-alanine ligase(ADP-forming) (rxn03164_c), EC 6.3.2.10, 6.3.2.15
   ATP + Ala-Ala + UDP-N-acetylmuramoyl-L-alanyl-D-gamma-glutamyl-meso-2-6-diaminopimelate => ADP + Phosphate + H+ + UDP-N-acetylmuramoyl-L-alanyl-D-glutamyl-6-carboxy-L-lysyl-D-alanyl- D-alanine  (cytosol)

6. rxn03012 (rxn03012_c), EC 3.5.99.-
   L-2-Amino-6-oxopimelate => H2O + H+ + tetrahydrodipicolinate  (cytosol)

7. Acetyl-CoA:L-2,3,4,5-tetrahydrodipicolinate N2-acetyltransferase (rxn03030_c), EC 2.3.1.89
   H2O + Acetyl-CoA + tetrahydrodipicolinate <=> CoA + L-2-Acetamido-6-oxopimelate  (cytosol)
   Genes: 575599_._3_._peg_._269